MetaCyc:Inorganic Nitrogen Assimilation in an organism or community that the file does not name
Subsystem of Model Exported from COBRA Toolbox (emilpaulitz/PCM), a genome-scale metabolic model of an organism or community that the file does not name. It holds 5 reactions and 4 genes.

- Adenosine 5-triphosphate + Glutamate + Ammonia + 2.27117 prot_G01296 => Adenosine 5-diphosphate + Orthophosphate + Glutamine + H+, proton in the chloroplast. Gln synthetase (EC 6.3.1.2), encoded by ATTanz_1_5G36720.
- alpha-Ketoglutarate, 2-Oxoglutarate + Glutamine + 2 H+, proton + 2 Reduced ferredoxin + 0.300468 prot_G00490 => 2 Glutamate + 2 Oxidized ferredoxin in the chloroplast. L-glutamate:ferredoxin oxidoreductase (transaminating) (EC 1.4.7.1), encoded by ATTanz_1_2G40430.
- alpha-Ketoglutarate, 2-Oxoglutarate + Glutamine + 2 H+, proton + 2 Reduced ferredoxin + 0.298901 prot_G01377 => 2 Glutamate + 2 Oxidized ferredoxin in the chloroplast. L-glutamate:ferredoxin oxidoreductase (transaminating) (EC 1.4.7.1), encoded by ATTanz_1_5G13010.
- alpha-Ketoglutarate, 2-Oxoglutarate + Glutamine + 2 H+, proton + 2 Reduced ferredoxin + 0.409394 prot_G01262 => 2 Glutamate + 2 Oxidized ferredoxin in the chloroplast. L-glutamate:ferredoxin oxidoreductase (transaminating) (EC 1.4.7.1), encoded by ATTanz_1_5G53180.
- NADH + alpha-Ketoglutarate, 2-Oxoglutarate + Glutamine + H+, proton + 0.801242 prot_G01262 => 2 Glutamate + NAD+ in the chloroplast. L-glutamate:NAD+ oxidoreductase (transaminating) (EC 1.4.1.14), encoded by ATTanz_1_5G53180.